# Cardiolipin Biosynthesis CL(14:0/i-14:0/15:0/22:0) (SMP0202958, PW204651)

Organism: Homo sapiens
Category: Metabolite Pathway / Metabolic

## Description
Cardiolipin (CL) is an important component of the inner mitochondrial membrane where it constitutes about 20% of the total lipid composition. It is essential for the optimal function of numerous enzymes that are involved in mitochondrial energy metabolism (Wikipedia). Cardiolipin biosynthesis occurs mainly in the mitochondria, but there also exists an alternative synthesis route for CDP-diacylglycerol that takes place in the endoplasmic reticulum. This second route may supplement this pathway. All membrane-localized enzymes are coloured dark green in the image. First, dihydroxyacetone phosphate (or glycerone phosphate) from glycolysis is used by the cytosolic enzyme glycerol-3-phosphate dehydrogenase [NAD(+)] to synthesize sn-glycerol 3-phosphate. Second, the mitochondrial outer membrane enzyme glycerol-3-phosphate acyltransferase esterifies an acyl-group to the sn-1 position of sn-glycerol 3-phosphate to form 1-acyl-sn-glycerol 3-phosphate (lysophosphatidic acid or LPA). Third, the enzyme 1-acyl-sn-glycerol-3-phosphate acyltransferase converts LPA into phosphatidic acid (PA or 1,2-diacyl-sn-glycerol 3-phosphate) by esterifying an acyl-group to the sn-2 position of the glycerol backbone. PA is then transferred to the inner mitochondrial membrane to continue cardiolipin synthesis. Fourth, magnesium-dependent phosphatidate cytidylyltransferase catalyzes the conversion of PA into CDP-diacylglycerol. Fifth, CDP-diacylglycerol--glycerol-3-phosphate 3-phosphatidyltransferase synthesizes phosphatidylglycerophosphate (PGP). Sixth, phosphatidylglycerophosphatase and protein-tyrosine phosphatase dephosphorylates PGP to form phosphatidylglycerol (PG). Last, cardiolipin synthase catalyzes the synthesis of cardiolipin by transferring a phosphatidyl group from a second CDP-diacylglycerol to PG. It requires a divalent metal cation cofactor.

## Proteins
Glycerol-3-phosphate dehydrogenase [NAD(+)], cytoplasmic (GPD1, P21695); 1-Acyl-sn-glycerol-3-phosphate acyltransferase epsilon (AGPAT5, Q9NUQ2); Phosphatidate cytidylyltransferase 2 (CDS2, O95674); CDP-diacylglycerol--glycerol-3-phosphate 3-phosphatidyltransferase, mitochondrial (PGS1, Q32NB8); Phosphatidylglycerophosphatase and protein-tyrosine phosphatase 1 (PTPMT1, Q8WUK0); Cardiolipin synthase (CRLS1, Q9UJA2); Glycerol-3-phosphate acyltransferase

## Genes in the diagram
GPAM

## Metabolites
CDP-DG(15:0/22:0); Coenzyme A; Cytidine monophosphate; Cytidine triphosphate; Dihydroxyacetone phosphate; Glycerol 3-phosphate; Hydrogen Ion; Isotetradecanoyl-CoA; LysoPA(14:0/0:0); NAD; NADH; PG(16:0/16:0); Phosphate; Pyrophosphate; Tetradecanoyl-CoA ; Water

## Reactions among these elements
1. Dihydroxyacetone phosphate + NADH => Glycerol 3-phosphate + NAD; catalyst: Glycerol-3-phosphate dehydrogenase [NAD(+)], cytoplasmic (GPD1)
2. Tetradecanoyl-CoA  + Glycerol 3-phosphate => Coenzyme A + LysoPA(14:0/0:0); catalyst: Glycerol-3-phosphate acyltransferase (GPAM), glycerol-3-phosphate acyltransferase

## References
PMID 16678169, PMID 21173190, PMID 22409430, PMID 16460752, PMID 24549054, PMID 7772607, PMID 14702039, PMID 17974005